A KEGG organism pathway
Organism: Geobacillus sp. GHH01 (Prokaryotes > Bacteria > Bacilli > Geobacillus) (part 2 of 8)
Derived from the reference map by orthology, which does not show that the pathway is active here.

Reaction sequence 7
Step 2: S-Adenosyl-L-methionine <=> S-Adenosylmethioninamine. S-Adenosyl-L-methionine + H+ <=> S-Adenosylmethioninamine + CO2 (R00178, EC 4.1.1.50). Catalysed by S-adenosylmethionine decarboxylase: speD (GHH_c13820), speH (GHH_c28070).
Step 3: S-Adenosylmethioninamine <=> 5'-Methylthioadenosine. S-Adenosylmethioninamine + Putrescine <=> 5'-Methylthioadenosine + Spermidine (R01920, EC 2.5.1.16). Catalysed by spermidine synthase: speE1 (GHH_c17750), speE2 (GHH_c35000).
Step 4: 5'-Methylthioadenosine <=> 5-Methylthio-D-ribose. 5'-Methylthioadenosine + H2O <=> Adenine + 5-Methylthio-D-ribose (R01401, EC 3.2.2.9). Catalysed by adenosylhomocysteine nucleosidase: mtnN (GHH_c26160).
Step 5: 5-Methylthio-D-ribose <=> S-Methyl-5-thio-D-ribose 1-phosphate. ATP + 5-Methylthio-D-ribose <=> ADP + S-Methyl-5-thio-D-ribose 1-phosphate (R04143, EC 2.7.1.100). Catalysed by 5-methylthioribose kinase: mtnK (GHH_c08870).
  Alternative to steps 4-5: 5'-Methylthioadenosine <=> S-Methyl-5-thio-D-ribose 1-phosphate. 5'-Methylthioadenosine + Orthophosphate <=> Adenine + S-Methyl-5-thio-D-ribose 1-phosphate (R01402, EC 2.4.2.28). Catalysed by purine-nucleoside/S-methyl-5'-thioadenosine phosphorylase / adenosine deaminase: ylmD (GHH_c10670).
Step 6: S-Methyl-5-thio-D-ribose 1-phosphate <=> S-Methyl-5-thio-D-ribulose 1-phosphate (R04420, EC 5.3.1.23). Catalysed by methylthioribose-1-phosphate isomerase: mtnA (GHH_c08860).
Step 7: S-Methyl-5-thio-D-ribulose 1-phosphate <=> 2,3-Diketo-5-methylthiopentyl-1-phosphate. S-Methyl-5-thio-D-ribulose 1-phosphate <=> 2,3-Diketo-5-methylthiopentyl-1-phosphate + H2O (R07392, EC 4.2.1.109). Catalysed by methylthioribulose-1-phosphate dehydratase: mtnB (GHH_c08920).
Step 8: 2,3-Diketo-5-methylthiopentyl-1-phosphate <=> 2-Hydroxy-3-keto-5-methylthiopentenyl-1-phosphate (R07393, EC 5.3.2.5). Catalysed by 2,3-diketo-5-methylthiopentyl-1-phosphate enolase: mtnW (GHH_c08900).
Step 9: 2-Hydroxy-3-keto-5-methylthiopentenyl-1-phosphate <=> 1,2-Dihydroxy-5-(methylthio)pent-1-en-3-one. 2-Hydroxy-3-keto-5-methylthiopentenyl-1-phosphate + H2O <=> 1,2-Dihydroxy-5-(methylthio)pent-1-en-3-one + Orthophosphate (R07394, EC 3.1.3.87). Catalysed by 2-hydroxy-3-keto-5-methylthiopentenyl-1-phosphate phosphatase: mtnX (GHH_c08910).
Step 10: 1,2-Dihydroxy-5-(methylthio)pent-1-en-3-one <=> 4-Methylthio-2-oxobutanoic acid. 1,2-Dihydroxy-5-(methylthio)pent-1-en-3-one + Oxygen <=> 4-Methylthio-2-oxobutanoic acid + Formate (R07364, EC 1.13.11.54). Catalysed by 1,2-dihydroxy-3-keto-5-methylthiopentene dioxygenase: mtnD (GHH_c08930).
Step 11: 4-Methylthio-2-oxobutanoic acid => L-Methionine. L-Glutamine + 4-Methylthio-2-oxobutanoic acid <=> 2-Oxoglutaramate + L-Methionine (R12507, EC 2.6.1.117). Catalysed by L-glutamine---4-(methylsulfanyl)-2-oxobutanoate aminotransferase: mtnE (GHH_c08890).

Reaction sequence 8
Step 1: alpha-D-Glucose <=> alpha-D-Glucose 6-phosphate. ATP + alpha-D-Glucose <=> ADP + alpha-D-Glucose 6-phosphate (R01786, EC 2.7.1.2). Catalysed by glucokinase: glcK (GHH_c25190).
Step 2: alpha-D-Glucose 6-phosphate <=> D-Fructose 6-phosphate (R13199, EC 5.3.1.9). Catalysed by glucose-6-phosphate isomerase: pgi1 (GHH_c21310), pgi2 (GHH_c30060).
Step 3: D-Fructose 6-phosphate <=> D-Fructose 1,6-bisphosphate. ATP + D-Fructose 6-phosphate <=> ADP + D-Fructose 1,6-bisphosphate (R00756, EC 2.7.1.11). Catalysed by 6-phosphofructokinase 1: pfkA (GHH_c28210).
Step 4: D-Fructose 1,6-bisphosphate <=> Glycerone phosphate + D-Glyceraldehyde 3-phosphate (R01068, EC 4.1.2.13). Catalysed by fructose-bisphosphate aldolase, class II: fba (GHH_c34820).
Step 5: Glycerone phosphate <=> D-Glyceraldehyde 3-phosphate. D-Glyceraldehyde 3-phosphate <=> Glycerone phosphate (R01015, EC 5.3.1.1). Catalysed by triosephosphate isomerase (TIM): tpiA (GHH_c31270).
Step 6: D-Glyceraldehyde 3-phosphate <=> 3-Phospho-D-glyceroyl phosphate. D-Glyceraldehyde 3-phosphate + Orthophosphate + NAD+ <=> 3-Phospho-D-glyceroyl phosphate + NADH + H+ (R01061, EC 1.2.1.12, 1.2.1.59). Catalysed by glyceraldehyde 3-phosphate dehydrogenase (phosphorylating): gap (GHH_c31290); glyceraldehyde-3-phosphate dehydrogenase (NAD(P)+) (phosphorylating): gapB (GHH_c28080). Alternatively: D-Glyceraldehyde 3-phosphate + Orthophosphate + NADP+ <=> 3-Phospho-D-glyceroyl phosphate + NADPH + H+ (R01063, EC 1.2.1.59). Catalysed by glyceraldehyde-3-phosphate dehydrogenase (NAD(P)+) (phosphorylating): gapB.
Step 7: 3-Phospho-D-glyceroyl phosphate <=> 3-Phospho-D-glycerate. ATP + 3-Phospho-D-glycerate <=> ADP + 3-Phospho-D-glyceroyl phosphate (R01512, EC 2.7.2.3). Catalysed by phosphoglycerate kinase: pgk (GHH_c31280).
Step 8: 3-Phospho-D-glycerate <=> 2-Phospho-D-glycerate. 2-Phospho-D-glycerate <=> 3-Phospho-D-glycerate (R01518, EC 5.4.2.12). Catalysed by 2,3-bisphosphoglycerate-independent phosphoglycerate mutase: pgm (GHH_c31260).
Step 9: 2-Phospho-D-glycerate <=> Phosphoenolpyruvate. 2-Phospho-D-glycerate <=> Phosphoenolpyruvate + H2O (R00658, EC 4.2.1.11). Catalysed by enolase 1/2/3: eno (GHH_c31250).
Step 10: Phosphoenolpyruvate <=> Pyruvate. ATP + Pyruvate <=> ADP + Phosphoenolpyruvate (R00200, EC 2.7.1.40). Catalysed by pyruvate kinase: pyk (GHH_c28200), GHH_c30930.

Reaction sequence 9
Step 1: 5-Phospho-alpha-D-ribose 1-diphosphate <=> 1-(5-Phospho-D-ribosyl)-ATP. 1-(5-Phospho-D-ribosyl)-ATP + Diphosphate <=> ATP + 5-Phospho-alpha-D-ribose 1-diphosphate (R01071, EC 2.4.2.17). Catalysed by ATP phosphoribosyltransferase: hisG (GHH_c31500); ATP phosphoribosyltransferase regulatory subunit: hisZ (GHH_c31510).
Step 2: 1-(5-Phospho-D-ribosyl)-ATP <=> Phosphoribosyl-AMP. 1-(5-Phospho-D-ribosyl)-ATP + H2O <=> Phosphoribosyl-AMP + Diphosphate (R04035, EC 3.6.1.31). Catalysed by phosphoribosyl-AMP cyclohydrolase / phosphoribosyl-ATP pyrophosphohydrolase: hisI (GHH_c31440).
Step 3: Phosphoribosyl-AMP <=> 5-(5-Phospho-D-ribosylaminoformimino)-1-(5-phosphoribosyl)-imidazole-4-carboxamide. Phosphoribosyl-AMP + H2O <=> 5-(5-Phospho-D-ribosylaminoformimino)-1-(5-phosphoribosyl)-imidazole-4-carboxamide (R04037, EC 3.5.4.19). Catalysed by phosphoribosyl-AMP cyclohydrolase / phosphoribosyl-ATP pyrophosphohydrolase: hisI.
Step 4: 5-(5-Phospho-D-ribosylaminoformimino)-1-(5-phosphoribosyl)-imidazole-4-carboxamide <=> N-(5'-Phospho-D-1'-ribulosylformimino)-5-amino-1-(5''-phospho-D-ribosyl)-4-imidazolecarboxamide (R04640, EC 5.3.1.16). Catalysed by phosphoribosylformimino-5-aminoimidazole carboxamide ribotide isomerase: hisA (GHH_c31460).
Step 5: N-(5'-Phospho-D-1'-ribulosylformimino)-5-amino-1-(5''-phospho-D-ribosyl)-4-imidazolecarboxamide <=> D-erythro-1-(Imidazol-4-yl)glycerol 3-phosphate. N-(5'-Phospho-D-1'-ribulosylformimino)-5-amino-1-(5''-phospho-D-ribosyl)-4-imidazolecarboxamide + L-Glutamine <=> D-erythro-1-(Imidazol-4-yl)glycerol 3-phosphate + 1-(5'-Phosphoribosyl)-5-amino-4-imidazolecarboxamide + L-Glutamate (R04558, EC 4.3.2.10). Catalysed by imidazole glycerol-phosphate synthase subunit HisF: hisF (GHH_c31450); imidazole glycerol-phosphate synthase subunit HisH: hisH (GHH_c31470).
Step 6: D-erythro-1-(Imidazol-4-yl)glycerol 3-phosphate <=> 3-(Imidazol-4-yl)-2-oxopropyl phosphate. D-erythro-1-(Imidazol-4-yl)glycerol 3-phosphate <=> 3-(Imidazol-4-yl)-2-oxopropyl phosphate + H2O (R03457, EC 4.2.1.19). Catalysed by imidazoleglycerol-phosphate dehydratase: hisB (GHH_c31480).
Step 7: 3-(Imidazol-4-yl)-2-oxopropyl phosphate <=> L-Histidinol phosphate. L-Histidinol phosphate + 2-Oxoglutarate <=> 3-(Imidazol-4-yl)-2-oxopropyl phosphate + L-Glutamate (R03243, EC 2.6.1.9). Catalysed by histidinol-phosphate aminotransferase: hisC (GHH_c22870).
Step 8: L-Histidinol phosphate <=> L-Histidinol. L-Histidinol phosphate + H2O <=> L-Histidinol + Orthophosphate (R03013, EC 3.1.3.15). Catalysed by histidinol-phosphatase (PHP family): hisJ1 (GHH_c23390), hisJ2 (GHH_c28750).
Step 9: L-Histidinol <=> L-Histidinal. L-Histidinol + NAD+ <=> L-Histidinal + NADH + H+ (R03012, EC 1.1.1.23). Catalysed by histidinol dehydrogenase: hisD (GHH_c31490).
Step 10: L-Histidinal <=> L-Histidine. L-Histidinal + H2O + NAD+ <=> L-Histidine + NADH + H+ (R01163, EC 1.1.1.23). Catalysed by histidinol dehydrogenase: hisD.

Reaction sequence 10
Step 1: L-Aspartate <=> 4-Phospho-L-aspartate. ATP + L-Aspartate <=> ADP + 4-Phospho-L-aspartate (R00480, EC 2.7.2.4). Catalysed by aspartate kinase: dapG (GHH_c12010), yclM (GHH_c32750).
Step 2: 4-Phospho-L-aspartate <=> L-Aspartate 4-semialdehyde. L-Aspartate 4-semialdehyde + Orthophosphate + NADP+ <=> 4-Phospho-L-aspartate + NADPH + H+ (R02291, EC 1.2.1.11). Catalysed by aspartate-semialdehyde dehydrogenase: asd (GHH_c12000).
Step 3: L-Aspartate 4-semialdehyde <=> (2S,4S)-4-Hydroxy-2,3,4,5-tetrahydrodipicolinate. L-Aspartate 4-semialdehyde + Pyruvate <=> (2S,4S)-4-Hydroxy-2,3,4,5-tetrahydrodipicolinate + H2O (R10147, EC 4.3.3.7). Catalysed by 4-hydroxy-tetrahydrodipicolinate synthase: dapA (GHH_c12020), hpaI (GHH_c31060).
Step 4: (2S,4S)-4-Hydroxy-2,3,4,5-tetrahydrodipicolinate <=> 2,3,4,5-Tetrahydrodipicolinate. 2,3,4,5-Tetrahydrodipicolinate + NAD+ + H2O <=> (2S,4S)-4-Hydroxy-2,3,4,5-tetrahydrodipicolinate + NADH + H+ (R04198, EC 1.17.1.8). Catalysed by 4-hydroxy-tetrahydrodipicolinate reductase: dapB (GHH_c22740). Alternatively: 2,3,4,5-Tetrahydrodipicolinate + NADP+ + H2O <=> (2S,4S)-4-Hydroxy-2,3,4,5-tetrahydrodipicolinate + NADPH + H+ (R04199, EC 1.17.1.8). Catalysed by 4-hydroxy-tetrahydrodipicolinate reductase: dapB.
Step 5: 2,3,4,5-Tetrahydrodipicolinate <=> N-Acetyl-L-2-amino-6-oxopimelate. 2,3,4,5-Tetrahydrodipicolinate + Acetyl-CoA + H2O <=> N-Acetyl-L-2-amino-6-oxopimelate + CoA (R04364, EC 2.3.1.89). Catalysed by tetrahydrodipicolinate N-acetyltransferase: dapH (GHH_c09890).
Step 6: N-Acetyl-L-2-amino-6-oxopimelate <=> N6-Acetyl-LL-2,6-diaminoheptanedioate. N6-Acetyl-LL-2,6-diaminoheptanedioate + 2-Oxoglutarate <=> N-Acetyl-L-2-amino-6-oxopimelate + L-Glutamate (R04467, EC 2.6.1.-). Catalysed by aminotransferase: patA (GHH_c09760).
Step 7: N6-Acetyl-LL-2,6-diaminoheptanedioate <=> LL-2,6-Diaminoheptanedioate. N6-Acetyl-LL-2,6-diaminoheptanedioate + H2O <=> Acetate + LL-2,6-Diaminoheptanedioate (R02733, EC 3.5.1.47). Catalysed by N-acetyldiaminopimelate deacetylase: ykuR (GHH_c09900).
Step 8: LL-2,6-Diaminoheptanedioate <=> meso-2,6-Diaminoheptanedioate (R02735, EC 5.1.1.7). Catalysed by diaminopimelate epimerase: dapF (GHH_c30350).
Step 9: meso-2,6-Diaminoheptanedioate <=> L-Lysine. meso-2,6-Diaminoheptanedioate <=> L-Lysine + CO2 (R00451, EC 4.1.1.20). Catalysed by diaminopimelate decarboxylase: lysA (GHH_c23870).

Reaction sequence 11
Step 1: Cob(II)yrinate a,c diamide <=> Adenosyl cobyrinate a,c diamide. 2 ATP + 2 Cob(II)yrinate a,c diamide + [Reduced NADPH---hemoprotein reductase] <=> 2 Triphosphate + 2 Adenosyl cobyrinate a,c diamide + [Oxidized NADPH---hemoprotein reductase] (R12184, EC 2.5.1.17). Catalysed by cob(I)alamin adenosyltransferase: yvqK (GHH_c23450); cob(I)alamin adenosyltransferase: cobO (GHH_c18350).
Step 2: Adenosyl cobyrinate a,c diamide <=> Adenosyl cobyrinate hexaamide. Adenosyl cobyrinate a,c diamide + 4 L-Glutamine + 4 ATP + 4 H2O <=> Adenosyl cobyrinate hexaamide + 4 L-Glutamate + 4 Orthophosphate + 4 ADP (R05225, EC 6.3.5.10). Catalysed by adenosylcobyric acid synthase: cobQ (GHH_c18380).
Step 3: Adenosyl cobyrinate hexaamide <=> Adenosyl cobinamide. ATP + Adenosyl cobyrinate hexaamide + (R)-1-Aminopropan-2-ol <=> ADP + Orthophosphate + Adenosyl cobinamide (R07302, EC 6.3.1.10). Catalysed by adenosylcobinamide-phosphate synthase: cobD (GHH_c23510).
Step 4: Adenosyl cobinamide <=> Adenosyl cobinamide phosphate. Adenosyl cobinamide + ATP <=> Adenosyl cobinamide phosphate + ADP (R05221, EC 2.7.1.156). Catalysed by adenosylcobinamide kinase / adenosylcobinamide-phosphate guanylyltransferase: GHH_c23490. Alternatively: Adenosyl cobinamide + GTP <=> Adenosyl cobinamide phosphate + GDP (R06558, EC 2.7.1.156). Catalysed by adenosylcobinamide kinase / adenosylcobinamide-phosphate guanylyltransferase: GHH_c23490.
  Alternative to steps 3-4: Adenosyl cobyrinate hexaamide <=> Adenosyl cobinamide phosphate. Adenosyl cobyrinate hexaamide + D-1-Aminopropan-2-ol O-phosphate + ATP <=> Adenosyl cobinamide phosphate + ADP + Orthophosphate (R06529, EC 6.3.1.10). Catalysed by adenosylcobinamide-phosphate synthase: cobD.
Step 5: Adenosyl cobinamide phosphate <=> Adenosine-GDP-cobinamide. Adenosyl cobinamide phosphate + GTP <=> Adenosine-GDP-cobinamide + Diphosphate (R05222, EC 2.7.7.62). Catalysed by adenosylcobinamide kinase / adenosylcobinamide-phosphate guanylyltransferase: GHH_c23490.
Step 6: New starting compound: Dimethylbenzimidazole <=> N1-(5-Phospho-alpha-D-ribosyl)-5,6-dimethylbenzimidazole. Nicotinate D-ribonucleotide + Dimethylbenzimidazole <=> Nicotinate + N1-(5-Phospho-alpha-D-ribosyl)-5,6-dimethylbenzimidazole + H+ (R04148, EC 2.4.2.21). Catalysed by nicotinate-nucleotide--dimethylbenzimidazole phosphoribosyltransferase: cobT (GHH_c18370).
Step 7: N1-(5-Phospho-alpha-D-ribosyl)-5,6-dimethylbenzimidazole <=> alpha-Ribazole. N1-(5-Phospho-alpha-D-ribosyl)-5,6-dimethylbenzimidazole + H2O <=> alpha-Ribazole + Orthophosphate (R04594, EC 3.1.3.73). Catalysed by alpha-ribazole phosphatase: GHH_c23470.
Step 8: Adenosine-GDP-cobinamide + alpha-Ribazole <=> Cobamide coenzyme. Cobamide coenzyme + GMP <=> Adenosine-GDP-cobinamide + alpha-Ribazole (R05223, EC 2.7.8.26). Catalysed by adenosylcobinamide-GDP ribazoletransferase: cobS (GHH_c23480).

Reaction sequence 12
Step 1: GTP <=> 2,5-Diamino-6-(5-phospho-D-ribosylamino)pyrimidin-4(3H)-one. GTP + 4 H2O <=> Formate + 2,5-Diamino-6-(5-phospho-D-ribosylamino)pyrimidin-4(3H)-one + 2 Orthophosphate (R00425, EC 3.5.4.25). Catalysed by 3,4-dihydroxy 2-butanone 4-phosphate synthase / GTP cyclohydrolase II: ribA (GHH_c23820).
Step 2: 2,5-Diamino-6-(5-phospho-D-ribosylamino)pyrimidin-4(3H)-one <=> 5-Amino-6-(5'-phosphoribosylamino)uracil. 2,5-Diamino-6-(5-phospho-D-ribosylamino)pyrimidin-4(3H)-one + H2O <=> 5-Amino-6-(5'-phosphoribosylamino)uracil + Ammonia (R03459, EC 3.5.4.26). Catalysed by diaminohydroxyphosphoribosylaminopyrimidine deaminase / 5-amino-6-(5-phosphoribosylamino)uracil reductase: ribD (GHH_c23840).
Step 3: 5-Amino-6-(5'-phosphoribosylamino)uracil <=> 5-Amino-6-(5'-phospho-D-ribitylamino)uracil. 5-Amino-6-(5'-phospho-D-ribitylamino)uracil + NADP+ <=> 5-Amino-6-(5'-phosphoribosylamino)uracil + NADPH + H+ (R03458, EC 1.1.1.193). Catalysed by diaminohydroxyphosphoribosylaminopyrimidine deaminase / 5-amino-6-(5-phosphoribosylamino)uracil reductase: ribD.
Step 4: 5-Amino-6-(5'-phospho-D-ribitylamino)uracil <=> 5-Amino-6-(1-D-ribitylamino)uracil. 5-Amino-6-(5'-phospho-D-ribitylamino)uracil + H2O <=> 5-Amino-6-(1-D-ribitylamino)uracil + Orthophosphate (R07280, EC 3.1.3.104). Catalysed by 5-amino-6-(5-phospho-D-ribitylamino)uracil phosphatase: yitU (GHH_c06970).
Step 5: New starting compound: D-Ribulose 5-phosphate <=> L-3,4-Dihydroxybutan-2-one 4-phosphate. D-Ribulose 5-phosphate <=> L-3,4-Dihydroxybutan-2-one 4-phosphate + Formate (R07281, EC 4.1.99.12). Catalysed by 3,4-dihydroxy 2-butanone 4-phosphate synthase / GTP cyclohydrolase II: ribA.
Step 6: 5-Amino-6-(1-D-ribitylamino)uracil + L-3,4-Dihydroxybutan-2-one 4-phosphate <=> 6,7-Dimethyl-8-(D-ribityl)lumazine. 5-Amino-6-(1-D-ribitylamino)uracil + L-3,4-Dihydroxybutan-2-one 4-phosphate <=> 6,7-Dimethyl-8-(D-ribityl)lumazine + 2 H2O + Orthophosphate (R04457, EC 2.5.1.78). Catalysed by 6,7-dimethyl-8-ribityllumazine synthase: ribH (GHH_c23810).
Step 7: 6,7-Dimethyl-8-(D-ribityl)lumazine <=> Riboflavin. 2 6,7-Dimethyl-8-(D-ribityl)lumazine <=> Riboflavin + 5-Amino-6-(1-D-ribitylamino)uracil (R00066, EC 2.5.1.9). Catalysed by riboflavin synthase: ribE (GHH_c23830).
Step 8: Riboflavin <=> FMN. ATP + Riboflavin <=> ADP + FMN (R00549, EC 2.7.1.26). Catalysed by riboflavin kinase / FMN adenylyltransferase: ribC (GHH_c11920).
Step 9: FMN <=> FAD. ATP + FMN <=> Diphosphate + FAD (R00161, EC 2.7.7.2). Catalysed by riboflavin kinase / FMN adenylyltransferase: ribC.

Reaction sequence 13
Step 1: Oxaloacetate <=> Phosphoenolpyruvate. ATP + Oxaloacetate <=> ADP + Phosphoenolpyruvate + CO2 (R00341, EC 4.1.1.49). Catalysed by phosphoenolpyruvate carboxykinase (ATP): pckA (GHH_c29260).
Step 2: Phosphoenolpyruvate <=> 2-Phospho-D-glycerate. Reaction R00658 (eno), as in step 9 of reaction sequence 8.
Step 3: 2-Phospho-D-glycerate <=> 3-Phospho-D-glycerate. Reaction R01518 (pgm), as in step 8 of reaction sequence 8.
Step 4: 3-Phospho-D-glycerate <=> 3-Phospho-D-glyceroyl phosphate. Reaction R01512 (pgk), as in step 7 of reaction sequence 8.
Step 5: 3-Phospho-D-glyceroyl phosphate <=> D-Glyceraldehyde 3-phosphate. Reaction R01061 (gap, gapB), as in step 6 of reaction sequence 8. Alternatively: Reaction R01063 (gapB), as in step 6 of reaction sequence 8.
Step 6: D-Glyceraldehyde 3-phosphate <=> Glycerone phosphate. Reaction R01015 (tpiA), as in step 5 of reaction sequence 8.
Step 7: Glycerone phosphate + D-Glyceraldehyde 3-phosphate <=> D-Fructose 1,6-bisphosphate. Reaction R01068 (fba), as in step 4 of reaction sequence 8.
Step 8: D-Fructose 1,6-bisphosphate <=> D-Fructose 6-phosphate. D-Fructose 1,6-bisphosphate + H2O <=> D-Fructose 6-phosphate + Orthophosphate (R00762, EC 3.1.3.11). Catalysed by fructose-1,6-bisphosphatase II: glpX (GHH_c34790).

Reaction sequence 14
Step 1: Chorismate <=> Isochorismate (R01717, EC 5.4.4.2). Catalysed by menaquinone-specific isochorismate synthase: menF (GHH_c29510).
Step 2: Isochorismate <=> 2-Succinyl-5-enolpyruvyl-6-hydroxy-3-cyclohexene-1-carboxylate. Isochorismate + 2-Oxoglutarate <=> 2-Succinyl-5-enolpyruvyl-6-hydroxy-3-cyclohexene-1-carboxylate + CO2 (R08165, EC 2.2.1.9). Catalysed by 2-succinyl-5-enolpyruvyl-6-hydroxy-3-cyclohexene-1-carboxylate synthase: menD (GHH_c29500).
Step 3: 2-Succinyl-5-enolpyruvyl-6-hydroxy-3-cyclohexene-1-carboxylate <=> (1R,6R)-6-Hydroxy-2-succinylcyclohexa-2,4-diene-1-carboxylate. 2-Succinyl-5-enolpyruvyl-6-hydroxy-3-cyclohexene-1-carboxylate <=> (1R,6R)-6-Hydroxy-2-succinylcyclohexa-2,4-diene-1-carboxylate + Pyruvate (R08166, EC 4.2.99.20). Catalysed by 2-succinyl-6-hydroxy-2,4-cyclohexadiene-1-carboxylate synthase: ytxM (GHH_c29490).
Step 4: (1R,6R)-6-Hydroxy-2-succinylcyclohexa-2,4-diene-1-carboxylate <=> 2-Succinylbenzoate. 2-Succinylbenzoate + H2O <=> (1R,6R)-6-Hydroxy-2-succinylcyclohexa-2,4-diene-1-carboxylate (R04031, EC 4.2.1.113). Catalysed by o-succinylbenzoate synthase: menC (GHH_c08670).
Step 5: 2-Succinylbenzoate <=> 2-Succinylbenzoyl-CoA. ATP + 2-Succinylbenzoate + CoA <=> AMP + Diphosphate + 2-Succinylbenzoyl-CoA (R04030, EC 6.2.1.26). Catalysed by o-succinylbenzoate---CoA ligase: menE3 (GHH_c29470).
Step 6: 2-Succinylbenzoyl-CoA <=> 1,4-Dihydroxy-2-naphthoyl-CoA. 2-Succinylbenzoyl-CoA <=> 1,4-Dihydroxy-2-naphthoyl-CoA + H2O (R07263, EC 4.1.3.36). Catalysed by naphthoate synthase: menB (GHH_c29480).
Step 7: 1,4-Dihydroxy-2-naphthoyl-CoA <=> 1,4-Dihydroxy-2-naphthoate. 1,4-Dihydroxy-2-naphthoyl-CoA + H2O <=> 1,4-Dihydroxy-2-naphthoate + CoA (R07262, EC 3.1.2.28). Catalysed by 1,4-dihydroxy-2-naphthoyl-CoA hydrolase: yuxO (GHH_c15800).
Step 8: 1,4-Dihydroxy-2-naphthoate + all-trans-Polyprenyl diphosphate <=> Demethylmenaquinol. all-trans-Polyprenyl diphosphate + 1,4-Dihydroxy-2-naphthoate <=> Demethylmenaquinol + Diphosphate + CO2 (R10757, EC 2.5.1.74). Catalysed by 1,4-dihydroxy-2-naphthoate polyprenyltransferase: menA (GHH_c29520), GHH_c35160.
Step 9: Demethylmenaquinol <=> Menaquinol. Demethylmenaquinol + S-Adenosyl-L-methionine <=> Menaquinol + S-Adenosyl-L-homocysteine (R09736, EC 2.1.1.163). Catalysed by demethylmenaquinone methyltransferase / 2-methoxy-6-polyprenyl-1,4-benzoquinol methylase: menH (GHH_c23000).

Reaction sequence 15 (genes listed for only part of it)
Step 1: L-Aspartate <=> 4-Phospho-L-aspartate. Reaction R00480 (dapG, yclM), as in step 1 of reaction sequence 10.
Step 2: 4-Phospho-L-aspartate <=> L-Aspartate 4-semialdehyde. Reaction R02291 (asd), as in step 2 of reaction sequence 10.
Step 3: L-Aspartate 4-semialdehyde <=> L-Homoserine. L-Homoserine + NAD+ <=> L-Aspartate 4-semialdehyde + NADH + H+ (R01773, EC 1.1.1.3). Catalysed by homoserine dehydrogenase: hom (GHH_c30420). Alternatively: L-Homoserine + NADP+ <=> L-Aspartate 4-semialdehyde + NADPH + H+ (R01775, EC 1.1.1.3). Catalysed by homoserine dehydrogenase: hom.
Step 4: L-Homoserine <=> O-Succinyl-L-homoserine. Succinyl-CoA + L-Homoserine <=> CoA + O-Succinyl-L-homoserine (R01777, EC 2.3.1.46). Catalysed by homoserine O-succinyltransferase/O-acetyltransferase: metA (GHH_c18320).
Step 5: O-Succinyl-L-homoserine <=> L-Cystathionine. O-Succinyl-L-homoserine + L-Cysteine <=> L-Cystathionine + Succinate (R03260, EC 2.5.1.48). Catalysed by cystathionine gamma-synthase: metI (GHH_c08090).
Step 6: From the product of step 3: L-Homoserine <=> O-Phospho-L-homoserine. ATP + L-Homoserine <=> ADP + O-Phospho-L-homoserine (R01771, EC 2.7.1.39). Catalysed by homoserine kinase: thrB (GHH_c30400).
Step 7: O-Phospho-L-homoserine <=> L-Cystathionine. Reaction R13363. No gene is listed for this step.
Step 8: L-Cystathionine <=> L-Homocysteine. L-Cystathionine + H2O <=> L-Homocysteine + Ammonia + Pyruvate (R01286, EC 4.4.1.13). Catalysed by cysteine-S-conjugate beta-lyase: metC (GHH_c08100); cysteine-S-conjugate beta-lyase: patB (GHH_c30130).
Step 9: L-Homocysteine <=> L-Methionine. 5-Methyltetrahydrofolate + L-Homocysteine <=> Tetrahydrofolate + L-Methionine (R00946, EC 2.1.1.13). Catalysed by 5-methyltetrahydrofolate--homocysteine methyltransferase: metH (GHH_c06650); methionine synthase / methylenetetrahydrofolate reductase (NADH): yitJ (GHH_c06660).

Reaction sequence 16
Step 1: L-Glutamyl-tRNA(Glu) <=> (S)-4-Amino-5-oxopentanoate. L-Glutamyl-tRNA(Glu) + NADPH + H+ <=> (S)-4-Amino-5-oxopentanoate + tRNA(Glu) + NADP+ (R04109, EC 1.2.1.70). Catalysed by glutamyl-tRNA reductase: hemA (GHH_c27250).
Step 2: (S)-4-Amino-5-oxopentanoate <=> 5-Aminolevulinate. 5-Aminolevulinate <=> (S)-4-Amino-5-oxopentanoate (R02272, EC 5.4.3.8). Catalysed by glutamate-1-semialdehyde 2,1-aminomutase: gsaB (GHH_c04940), hemL (GHH_c27200).
Step 3: 5-Aminolevulinate <=> Porphobilinogen. 2 5-Aminolevulinate <=> Porphobilinogen + 2 H2O (R00036, EC 4.2.1.24). Catalysed by porphobilinogen synthase: hemB (GHH_c27210).
Step 4: Porphobilinogen <=> Hydroxymethylbilane. 4 Porphobilinogen + H2O <=> Hydroxymethylbilane + 4 Ammonia (R00084, EC 2.5.1.61). Catalysed by hydroxymethylbilane synthase: hemC (GHH_c27230).
Step 5: Hydroxymethylbilane <=> Uroporphyrinogen III. Hydroxymethylbilane <=> Uroporphyrinogen III + H2O (R03165, EC 4.2.1.75). Catalysed by uroporphyrinogen-III synthase: yjjA (GHH_c18730), hemD (GHH_c27220).
Step 6: Uroporphyrinogen III <=> Coproporphyrinogen III. Uroporphyrinogen III <=> Coproporphyrinogen III + 4 CO2 (R03197, EC 4.1.1.37). Catalysed by uroporphyrinogen decarboxylase: hemE (GHH_c06120).
Step 7: Coproporphyrinogen III <=> Coproporphyrin III. Coproporphyrinogen III + 3 Oxygen <=> Coproporphyrin III + 3 Hydrogen peroxide (R04178, EC 1.3.3.15). Catalysed by protoporphyrinogen/coproporphyrinogen III oxidase: hemY (GHH_c06140).
Step 8: Coproporphyrin III <=> Fe-coproporphyrin III. Fe-coproporphyrin III + 2 H+ <=> Coproporphyrin III + Fe2+ (R11329, EC 4.99.1.9). Catalysed by protoporphyrin/coproporphyrin ferrochelatase: hemH (GHH_c06130).
Step 9: Fe-coproporphyrin III <=> Heme. Fe-coproporphyrin III + 2 Hydrogen peroxide <=> Heme + 2 CO2 + 4 H2O (R11522, EC 1.3.98.5). Catalysed by hydrogen peroxide-dependent heme synthase: ywfI (GHH_c35120).

Reaction sequence 17
Step 1: ADP <=> dADP. dADP + Thioredoxin disulfide + H2O <=> Thioredoxin + ADP (R02017, EC 1.17.4.1). Catalysed by ribonucleoside-diphosphate reductase alpha chain: nrdA (GHH_c08570), GHH_c24960; ribonucleoside-diphosphate reductase beta chain: nrdB (GHH_c08580), GHH_c28480.
Step 2: dADP <=> dATP. ATP + dADP <=> ADP + dATP (R01137, EC 2.7.4.6). Catalysed by nucleoside-diphosphate kinase: ndk (GHH_c22980).
Step 3: New starting compound: GDP <=> dGDP. dGDP + Thioredoxin disulfide + H2O <=> GDP + Thioredoxin (R02019, EC 1.17.4.1). Catalysed by ribonucleoside-diphosphate reductase alpha chain: nrdA, GHH_c24960; ribonucleoside-diphosphate reductase beta chain: nrdB, GHH_c28480.
Step 4: dGDP <=> dGTP. ATP + dGDP <=> ADP + dGTP (R01857, EC 2.7.4.6). Catalysed by nucleoside-diphosphate kinase: ndk.
Step 5: New starting compound: CDP <=> dCDP. dCDP + Thioredoxin disulfide + H2O <=> Thioredoxin + CDP (R02024, EC 1.17.4.1). Catalysed by ribonucleoside-diphosphate reductase alpha chain: nrdA, GHH_c24960; ribonucleoside-diphosphate reductase beta chain: nrdB, GHH_c28480.
Step 6: dCDP <=> dCTP. ATP + dCDP <=> ADP + dCTP (R02326, EC 2.7.4.6). Catalysed by nucleoside-diphosphate kinase: ndk.
Step 7: New starting compound: UDP <=> dUDP. dUDP + Thioredoxin disulfide + H2O <=> Thioredoxin + UDP (R02018, EC 1.17.4.1). Catalysed by ribonucleoside-diphosphate reductase alpha chain: nrdA, GHH_c24960; ribonucleoside-diphosphate reductase beta chain: nrdB, GHH_c28480.
Step 8: dUDP <=> dUTP. ATP + dUDP <=> ADP + dUTP (R02331, EC 2.7.4.6). Catalysed by nucleoside-diphosphate kinase: ndk.

Reaction sequence 18
Step 1: L-Glutamyl-tRNA(Glu) <=> (S)-4-Amino-5-oxopentanoate. Reaction R04109 (hemA), as in step 1 of reaction sequence 16.
Step 2: (S)-4-Amino-5-oxopentanoate <=> 5-Aminolevulinate. Reaction R02272 (gsaB, hemL), as in step 2 of reaction sequence 16.
Step 3: 5-Aminolevulinate <=> Porphobilinogen. Reaction R00036 (hemB), as in step 3 of reaction sequence 16.
Step 4: Porphobilinogen <=> Hydroxymethylbilane. Reaction R00084 (hemC), as in step 4 of reaction sequence 16.
Step 5: Hydroxymethylbilane <=> Uroporphyrinogen III. Reaction R03165 (yjjA, hemD), as in step 5 of reaction sequence 16.
Step 6: Uroporphyrinogen III <=> Precorrin 2. 2 S-Adenosyl-L-methionine + Uroporphyrinogen III <=> 2 S-Adenosyl-L-homocysteine + Precorrin 2 (R03194, EC 2.1.1.107). Catalysed by uroporphyrin-III C-methyltransferase: cysG (GHH_c04290), cobA (GHH_c18360).
Step 7: Precorrin 2 <=> Sirohydrochlorin. Precorrin 2 + NAD+ <=> Sirohydrochlorin + NADH + H+ (R03947, EC 1.3.1.76). Catalysed by precorrin-2 dehydrogenase: GHH_c04220.
Step 8: Sirohydrochlorin <=> Siroheme. Siroheme + 2 H+ <=> Fe2+ + Sirohydrochlorin (R02864, EC 4.99.1.4). Catalysed by sirohydrochlorin ferrochelatase: GHH_c04280.

Reaction sequence 19
Step 1: GTP <=> Formamidopyrimidine nucleoside triphosphate. Reaction R00428 (folE), as in step 1 of reaction sequence 4.
Step 2: Formamidopyrimidine nucleoside triphosphate <=> 2,5-Diaminopyrimidine nucleoside triphosphate. Reaction R05046 (folE), as in step 2 of reaction sequence 4.
Step 3: 2,5-Diaminopyrimidine nucleoside triphosphate <=> 2,5-Diamino-6-(5'-triphosphoryl-3',4'-trihydroxy-2'-oxopentyl)-amino-4-oxopyrimidine. Reaction R05048 (folE), as in step 3 of reaction sequence 4.
Step 4: 2,5-Diamino-6-(5'-triphosphoryl-3',4'-trihydroxy-2'-oxopentyl)-amino-4-oxopyrimidine <=> 7,8-Dihydroneopterin 3'-triphosphate. Reaction R04639 (folE), as in step 4 of reaction sequence 4.
Step 5: 7,8-Dihydroneopterin 3'-triphosphate <=> 6-Carboxy-5,6,7,8-tetrahydropterin. 7,8-Dihydroneopterin 3'-triphosphate + H2O <=> 6-Carboxy-5,6,7,8-tetrahydropterin + Acetaldehyde + Triphosphate (R09959, EC 4.1.2.50). Catalysed by 6-pyruvoyltetrahydropterin/6-carboxytetrahydropterin synthase: queD (GHH_c09150).
Step 6: 6-Carboxy-5,6,7,8-tetrahydropterin <=> 7-Carboxy-7-carbaguanine. 6-Carboxy-5,6,7,8-tetrahydropterin <=> 7-Carboxy-7-carbaguanine + Ammonia (R10002, EC 4.3.99.3). Catalysed by 7-carboxy-7-deazaguanine synthase: queE (GHH_c09160).
Step 7: 7-Carboxy-7-carbaguanine <=> 7-Cyano-7-carbaguanine. 2 ATP + Ammonia + 7-Carboxy-7-carbaguanine <=> 2 AMP + 2 Diphosphate + 7-Cyano-7-carbaguanine (R09978, EC 6.3.4.20). Catalysed by 7-cyano-7-deazaguanine synthase: queC (GHH_c09140).
Step 8: 7-Cyano-7-carbaguanine <=> 7-Aminomethyl-7-carbaguanine. 7-Aminomethyl-7-carbaguanine + 2 NADP+ <=> 7-Cyano-7-carbaguanine + 2 NADPH + 2 H+ (R07605, EC 1.7.1.13). Catalysed by 7-cyano-7-deazaguanine reductase: queF (GHH_c09170).

Reaction sequence 20
Step 1: Phosphoenolpyruvate + D-Erythrose 4-phosphate <=> 2-Dehydro-3-deoxy-D-arabino-heptonate 7-phosphate. Phosphoenolpyruvate + D-Erythrose 4-phosphate + H2O <=> 2-Dehydro-3-deoxy-D-arabino-heptonate 7-phosphate + Orthophosphate (R01826, EC 2.5.1.54). Catalysed by 3-deoxy-7-phosphoheptulonate synthase / chorismate mutase: aroA (GHH_c28860).
Step 2: 2-Dehydro-3-deoxy-D-arabino-heptonate 7-phosphate <=> 3-Dehydroquinate. 2-Dehydro-3-deoxy-D-arabino-heptonate 7-phosphate <=> 3-Dehydroquinate + Orthophosphate (R03083, EC 4.2.3.4). Catalysed by 3-dehydroquinate synthase: aroB (GHH_c22950).
Step 3: 3-Dehydroquinate <=> 3-Dehydroshikimate. 3-Dehydroquinate <=> 3-Dehydroshikimate + H2O (R03084, EC 4.2.1.10). Catalysed by 3-dehydroquinate dehydratase I: aroC (GHH_c21000).
Step 4: 3-Dehydroshikimate <=> Shikimate. Shikimate + NADP+ <=> 3-Dehydroshikimate + NADPH + H+ (R02413, EC 1.1.1.25). Catalysed by shikimate dehydrogenase: GHH_c25980.
Step 5: Shikimate <=> Shikimate 3-phosphate. ATP + Shikimate <=> ADP + Shikimate 3-phosphate (R02412, EC 2.7.1.71). Catalysed by shikimate kinase: aroK (GHH_c20970).
Step 6: Shikimate 3-phosphate <=> 5-O-(1-Carboxyvinyl)-3-phosphoshikimate. Phosphoenolpyruvate + Shikimate 3-phosphate <=> Orthophosphate + 5-O-(1-Carboxyvinyl)-3-phosphoshikimate (R03460, EC 2.5.1.19). Catalysed by 3-phosphoshikimate 1-carboxyvinyltransferase: aroE (GHH_c22850).

This pathway is Metabolic pathways - Geobacillus sp. GHH01.
KEGG pathway ggh01100
